# Microbial metabolism in diverse environments - Nocardioides sp. WV_118_6
KEGG pathway nocw01120
Organism: Nocardioides sp. WV_118_6 (Prokaryotes > Bacteria > Actinomycetota > Nocardioides)
Derived from the reference map by orthology, which does not show that the pathway is active here.
Only part of this genome's gene assignments is listed here.
Class: Pathway map

Pentose phosphate pathway, oxidative phase, glucose-6P => ribulose-5P (module M00006, complete in this genome)
1. beta-D-Glucose 6-phosphate <=> D-Glucono-1,5-lactone 6-phosphate. beta-D-Glucose 6-phosphate + NADP+ <=> D-Glucono-1,5-lactone 6-phosphate + NADPH + H+ (R02736, EC 1.1.1.363, 1.1.1.49). Catalysed by glucose-6-phosphate 1-dehydrogenase: zwf (ABFU82_11685), zwf (ABFU82_26760). Alternatively: beta-D-Glucose 6-phosphate + NAD+ <=> D-Glucono-1,5-lactone 6-phosphate + NADH + H+ (R10907, EC 1.1.1.363). Catalysed by glucose-6-phosphate 1-dehydrogenase: zwf.
2. D-Glucono-1,5-lactone 6-phosphate <=> 6-Phospho-D-gluconate. D-Glucono-1,5-lactone 6-phosphate + H2O <=> 6-Phospho-D-gluconate (R02035, EC 3.1.1.31). Catalysed by 6-phosphogluconolactonase: pgl (ABFU82_07110).
3. 6-Phospho-D-gluconate <=> D-Ribulose 5-phosphate. 6-Phospho-D-gluconate + NADP+ <=> D-Ribulose 5-phosphate + CO2 + NADPH + H+ (R01528, EC 1.1.1.44). Catalysed by 6-phosphogluconate dehydrogenase: gnd (ABFU82_20135). Alternatively: 6-Phospho-D-gluconate + NAD+ <=> D-Ribulose 5-phosphate + CO2 + NADH + H+ (R10221, EC 1.1.1.343). Catalysed by 6-phosphogluconate dehydrogenase: gnd.

Pentose phosphate pathway (Pentose phosphate cycle) (module M00004, partly present)
1. beta-D-Glucose 6-phosphate <=> D-Glucono-1,5-lactone 6-phosphate. Reaction R02736 (zwf), as in step 1 of module M00006. Alternatively: Reaction R10907 (zwf), as in step 1 of module M00006.
2. D-Glucono-1,5-lactone 6-phosphate <=> 6-Phospho-D-gluconate. Reaction R02035 (pgl), as in step 2 of module M00006.
3. 6-Phospho-D-gluconate <=> D-Ribulose 5-phosphate. Reaction R01528 (gnd), as in step 3 of module M00006. Alternatively: Reaction R10221 (gnd), as in step 3 of module M00006.
4. D-Ribulose 5-phosphate <=> D-Xylulose 5-phosphate (R01529, EC 5.1.3.1). Catalysed by ribulose-phosphate 3-epimerase: rpe (ABFU82_07595).
5. From the product of step 3: D-Ribulose 5-phosphate <=> D-Ribose 5-phosphate. Reaction R01056.
6. D-Ribose 5-phosphate + D-Xylulose 5-phosphate <=> Sedoheptulose 7-phosphate + D-Glyceraldehyde 3-phosphate. Reaction R01641.
7. Sedoheptulose 7-phosphate + D-Glyceraldehyde 3-phosphate <=> D-Erythrose 4-phosphate + D-Fructose 6-phosphate (R08575, EC 2.2.1.2). Catalysed by transaldolase: tal (ABFU82_07100).
8. D-Erythrose 4-phosphate + D-Xylulose 5-phosphate <=> D-Fructose 6-phosphate + D-Glyceraldehyde 3-phosphate. Reaction R01067.
9. D-Fructose 6-phosphate <=> alpha-D-Glucose 6-phosphate. alpha-D-Glucose 6-phosphate <=> D-Fructose 6-phosphate (R13199, EC 5.3.1.9). Catalysed by glucose-6-phosphate isomerase: pgi (ABFU82_07105).
10. alpha-D-Glucose 6-phosphate <=> beta-D-Glucose 6-phosphate (R02739, EC 5.3.1.9). Catalysed by glucose-6-phosphate isomerase: pgi.

Phenylacetate degradation, phenylaxetate => acetyl-CoA/succinyl-CoA (module M00878, partly present)
1. Phenylacetic acid <=> Phenylacetyl-CoA. ATP + Phenylacetic acid + CoA <=> AMP + Diphosphate + Phenylacetyl-CoA (R02539, EC 6.2.1.30). Catalysed by phenylacetate-CoA ligase: paaK (ABFU82_11890).
2. Phenylacetyl-CoA <=> 2-(1,2-Epoxy-1,2-dihydrophenyl)acetyl-CoA. Phenylacetyl-CoA + Oxygen + NADPH + H+ <=> 2-(1,2-Epoxy-1,2-dihydrophenyl)acetyl-CoA + H2O + NADP+ (R09838, EC 1.14.13.149). Catalysed by ring-1,2-phenylacetyl-CoA epoxidase subunit PaaA: paaA (ABFU82_11995); ring-1,2-phenylacetyl-CoA epoxidase subunit PaaB: paaB (ABFU82_11990); ring-1,2-phenylacetyl-CoA epoxidase subunit PaaC: paaC (ABFU82_11985); ring-1,2-phenylacetyl-CoA epoxidase subunit PaaD: paaD (ABFU82_11980); ring-1,2-phenylacetyl-CoA epoxidase subunit PaaE: paaE (ABFU82_11975).
3. 2-(1,2-Epoxy-1,2-dihydrophenyl)acetyl-CoA <=> 2-Oxepin-2(3H)-ylideneacetyl-CoA. Reaction R09837.
4. 2-Oxepin-2(3H)-ylideneacetyl-CoA <=> 3-Oxo-5,6-dehydrosuberyl-CoA semialdehyde. 2-Oxepin-2(3H)-ylideneacetyl-CoA + H2O <=> 3-Oxo-5,6-dehydrosuberyl-CoA semialdehyde (R09836, EC 3.3.2.12). Catalysed by oxepin-CoA hydrolase / 3-oxo-5,6-dehydrosuberyl-CoA semialdehyde dehydrogenase: paaZ (ABFU82_12000).
5. 3-Oxo-5,6-dehydrosuberyl-CoA semialdehyde <=> 3-Oxo-5,6-dehydrosuberyl-CoA. 3-Oxo-5,6-dehydrosuberyl-CoA semialdehyde + NADP+ + H2O <=> 3-Oxo-5,6-dehydrosuberyl-CoA + NADPH + H+ (R09820, EC 1.2.1.91). Catalysed by oxepin-CoA hydrolase / 3-oxo-5,6-dehydrosuberyl-CoA semialdehyde dehydrogenase: paaZ.
6. 3-Oxo-5,6-dehydrosuberyl-CoA <=> 5-Carboxy-2-pentenoyl-CoA. Reaction R09839.
7. 5-Carboxy-2-pentenoyl-CoA <=> (3S)-3-Hydroxyadipyl-CoA. 5-Carboxy-2-pentenoyl-CoA + H2O <=> (3S)-3-Hydroxyadipyl-CoA (R06942, EC 4.2.1.17). Catalysed by enoyl-CoA hydratase: ABFU82_10850.
8. (3S)-3-Hydroxyadipyl-CoA <=> 3-Oxoadipyl-CoA. Reaction R06941.
9. 3-Oxoadipyl-CoA <=> Succinyl-CoA. Succinyl-CoA + Acetyl-CoA <=> CoA + 3-Oxoadipyl-CoA (R00829, EC 2.3.1.16). Catalysed by acetyl-CoA acyltransferase: ABFU82_07415, ABFU82_07505.

F420 biosynthesis, archaea (module M00378, partly present)
1. 5-Amino-6-(1-D-ribitylamino)uracil <=> 5-Amino-5-(4-hydroxybenzyl)-6-(D-ribitylimino)-5,6-dihydrouracil. Reaction R12161.
2. 5-Amino-5-(4-hydroxybenzyl)-6-(D-ribitylimino)-5,6-dihydrouracil <=> 7,8-Didemethyl-8-hydroxy-5-deazariboflavin. Reaction R12162.
3. New starting compound: (2S)-2-Phospholactate <=> (2S)-Lactyl-2-diphospho-5'-guanosine. (2S)-2-Phospholactate + GTP <=> (2S)-Lactyl-2-diphospho-5'-guanosine + Diphosphate (R09397, EC 2.7.7.68). Catalysed by 2-phospho-L-lactate/phosphoenolpyruvate guanylyltransferase: cofC (ABFU82_11455).
4. (2S)-Lactyl-2-diphospho-5'-guanosine + 7,8-Didemethyl-8-hydroxy-5-deazariboflavin <=> Coenzyme F420-0. 7,8-Didemethyl-8-hydroxy-5-deazariboflavin + (2S)-Lactyl-2-diphospho-5'-guanosine <=> Coenzyme F420-0 + GMP (R09398, EC 2.7.8.28). Catalysed by LPPG:FO 2-phospho-L-lactate transferase: cofD (ABFU82_12675).
5. Coenzyme F420-0 <=> Coenzyme F420-1. Coenzyme F420-0 + GTP + L-Glutamate <=> Coenzyme F420-1 + GDP + Orthophosphate (R09399, EC 6.3.2.31). Catalysed by dehydro coenzyme F420 reductase / coenzyme F420-0:L-glutamate ligase / coenzyme F420-1:gamma-L-glutamate ligase: cofE (ABFU82_12680).
6. Coenzyme F420-1 <=> Coenzyme F420. Coenzyme F420-1 + GTP + L-Glutamate <=> Coenzyme F420 + GDP + Orthophosphate (R09400, EC 6.3.2.34). Catalysed by dehydro coenzyme F420 reductase / coenzyme F420-0:L-glutamate ligase / coenzyme F420-1:gamma-L-glutamate ligase: cofE.

Assimilatory nitrate reduction, nitrate => ammonia (module M00531, partly present)
1. Nitrate <=> Nitrite. Nitrite + Acceptor + H2O <=> Nitrate + Reduced acceptor (R00798, EC 1.7.99.-). Catalysed by assimilatory nitrate reductase catalytic subunit: ABFU82_18430.
2. Nitrite <=> Ammonia. Ammonia + 3 NAD+ + 2 H2O <=> Nitrite + 3 NADH + 3 H+ (R00787, EC 1.7.1.15). Catalysed by nitrite reductase (NADH) large subunit: nirB (ABFU82_18405); nitrite reductase (NADH) small subunit: nirD (ABFU82_14705).

Catechol ortho-cleavage, catechol => 3-oxoadipate (module M00568, partly present)
1. Catechol <=> cis,cis-Muconate. Catechol + Oxygen <=> cis,cis-Muconate (R00817, EC 1.13.11.1). Catalysed by catechol 1,2-dioxygenase: catA (ABFU82_26145).
2. cis,cis-Muconate <=> (S)-5-Oxo-2,5-dihydrofuran-2-acetate. Reaction R06989.
3. (S)-5-Oxo-2,5-dihydrofuran-2-acetate <=> 2-Oxo-2,3-dihydrofuran-5-acetate (R06990, EC 5.3.3.4). Catalysed by muconolactone D-isomerase: catC (ABFU82_26140).
4. 2-Oxo-2,3-dihydrofuran-5-acetate <=> 3-Oxoadipate. Reaction R02991.

Further reactions
  Acetyl-CoA <=> Malonyl-CoA. ATP + Acetyl-CoA + HCO3- <=> ADP + Orthophosphate + Malonyl-CoA (R00742, EC 6.4.1.2). Catalysed by acetyl-CoA/propionyl-CoA/long-chain acyl-CoA carboxylase, biotin carboxylase, biotin carboxyl carrier protein: ABFU82_13025.
  3-Hydroxypropionyl-CoA <=> Propenoyl-CoA. 3-Hydroxypropionyl-CoA <=> Propenoyl-CoA + H2O (R03045, EC 4.2.1.17). Catalysed by enoyl-CoA hydratase: ABFU82_10850.
  Propanoyl-CoA <=> (S)-Methylmalonyl-CoA. ATP + Propanoyl-CoA + HCO3- <=> ADP + Orthophosphate + (S)-Methylmalonyl-CoA (R01859, EC 6.4.1.3). Catalysed by acetyl-CoA/propionyl-CoA/long-chain acyl-CoA carboxylase, biotin carboxylase, biotin carboxyl carrier protein: ABFU82_13025.
  (S)-Methylmalonyl-CoA <=> (R)-Methylmalonyl-CoA. (R)-Methylmalonyl-CoA <=> (S)-Methylmalonyl-CoA (R02765, EC 5.1.99.1). Catalysed by methylmalonyl-CoA/ethylmalonyl-CoA epimerase: mce (ABFU82_03765).
  Crotonoyl-CoA <=> (S)-3-Hydroxybutanoyl-CoA. (S)-3-Hydroxybutanoyl-CoA <=> Crotonoyl-CoA + H2O (R03026, EC 4.2.1.17). Catalysed by enoyl-CoA hydratase: ABFU82_10850.
  Acetoacetyl-CoA <=> Acetyl-CoA. 2 Acetyl-CoA <=> CoA + Acetoacetyl-CoA (R00238, EC 2.3.1.16, 2.3.1.9). Catalysed by acetyl-CoA C-acetyltransferase: ABFU82_03770; acetyl-CoA acyltransferase: ABFU82_07415, ABFU82_07505.
  2-Hydroxymuconate semialdehyde <=> 2-Hydroxymuconate. 2-Hydroxymuconate semialdehyde + NAD+ + H2O <=> 2-Hydroxymuconate + NADH + H+ (R02762, EC 1.2.1.85). Catalysed by aminomuconate-semialdehyde/2-hydroxymuconate-6-semialdehyde dehydrogenase: ABFU82_00900.
  2-Hydroxy-2,4-pentadienoate <=> 4-Hydroxy-2-oxopentanoate. 2-Hydroxy-2,4-pentadienoate + H2O <=> 4-Hydroxy-2-oxopentanoate (R02601, EC 4.2.1.80). Catalysed by 2-keto-4-pentenoate hydratase: ABFU82_16685.
  4-Hydroxy-2-oxopentanoate <=> Pyruvate + Acetaldehyde. Acetaldehyde + Pyruvate <=> 4-Hydroxy-2-oxopentanoate (R00750, EC 4.1.3.39). Catalysed by 4-hydroxy 2-oxovalerate aldolase: dmpG (ABFU82_07560), dmpG (ABFU82_16675).
  2-Hydroxy-5-methyl-cis,cis-muconic semialdehyde <=> 2-Hydroxy-5-methyl-cis,cis-muconate. 2-Hydroxy-5-methyl-cis,cis-muconic semialdehyde + NAD+ + H2O <=> 2-Hydroxy-5-methyl-cis,cis-muconate + NADH + H+ (R05353, EC 1.2.1.85). Catalysed by aminomuconate-semialdehyde/2-hydroxymuconate-6-semialdehyde dehydrogenase: ABFU82_00900.
  Oxaloacetate <=> (S)-Malate. (S)-Malate + NAD+ <=> Oxaloacetate + NADH + H+ (R00342, EC 1.1.1.37). Catalysed by malate dehydrogenase: ABFU82_00045.
  Succinate <=> Succinyl-CoA. ATP + Succinate + CoA <=> ADP + Orthophosphate + Succinyl-CoA (R00405, EC 6.2.1.5). Catalysed by succinyl-CoA synthetase alpha subunit: sucD (ABFU82_27065); succinyl-CoA synthetase beta subunit: sucC (ABFU82_27060).
  Isocitrate <=> cis-Aconitate. Isocitrate <=> cis-Aconitate + H2O (R01900, EC 4.2.1.3). Catalysed by aconitate hydratase A / 2-methylisocitrate dehydratase: acnA (ABFU82_05140).
  cis-Aconitate <=> Citrate. Citrate <=> cis-Aconitate + H2O (R01325, EC 4.2.1.3). Catalysed by aconitate hydratase A / 2-methylisocitrate dehydratase: acnA.
  (2S)-Ethylmalonyl-CoA <=> (2R)-Ethylmalonyl-CoA (R09979, EC 5.1.99.1). Catalysed by methylmalonyl-CoA/ethylmalonyl-CoA epimerase: mce.
  Oxaloacetate + Acetyl-CoA <=> Citrate. Citrate + CoA <=> Acetyl-CoA + H2O + Oxaloacetate (R00351, EC 2.3.3.1). Catalysed by citrate synthase: ABFU82_26600.
  2-Oxoglutarate <=> L-Glutamate. L-Glutamate + NADP+ + H2O <=> 2-Oxoglutarate + Ammonia + NADPH + H+ (R00248, EC 1.4.1.13, 1.4.1.3, 1.4.1.4). Catalysed by glutamate dehydrogenase (NAD(P)+): ABFU82_10550, ABFU82_19205; glutamate dehydrogenase (NADP+): gdhA (ABFU82_18435); glutamate synthase (NADPH) large chain: gltB (ABFU82_04755).
  D-Glyceraldehyde 3-phosphate <=> Glycerone phosphate (R01015, EC 5.3.1.1). Catalysed by triosephosphate isomerase (TIM): tpiA (ABFU82_07135).
  D-Glyceraldehyde 3-phosphate + Glycerone phosphate <=> D-Fructose 1,6-bisphosphate. D-Fructose 1,6-bisphosphate <=> Glycerone phosphate + D-Glyceraldehyde 3-phosphate (R01068, EC 4.1.2.13). Catalysed by fructose-bisphosphate aldolase, class II: fbaA (ABFU82_16110).
  D-Fructose 1,6-bisphosphate <=> D-Fructose 6-phosphate. D-Fructose 1,6-bisphosphate + H2O <=> D-Fructose 6-phosphate + Orthophosphate (R00762, EC 3.1.3.11). Catalysed by fructose-1,6-bisphosphatase II: glpX (ABFU82_26435).
  D-Erythrose 4-phosphate + Glycerone phosphate <=> Sedoheptulose 1,7-bisphosphate. Sedoheptulose 1,7-bisphosphate <=> Glycerone phosphate + D-Erythrose 4-phosphate (R01829, EC 4.1.2.13). Catalysed by fructose-bisphosphate aldolase, class II: fbaA.
  5-Aminopentanamide <=> 5-Aminopentanoate. 5-Aminopentanamide + H2O <=> 5-Aminopentanoate + Ammonia (R02273, EC 3.5.1.30). Catalysed by 5-aminopentanamidase: ABFU82_07045.
  5-Aminopentanoate <=> 5-Oxopentanoate. 5-Aminopentanoate + 2-Oxoglutarate <=> 5-Oxopentanoate + L-Glutamate (R02274, EC 2.6.1.48). Catalysed by 4-aminobutyrate aminotransferase / (S)-3-amino-2-methylpropionate transaminase / 5-aminovalerate transaminase: gabT (ABFU82_04965), gabT (ABFU82_20465).
  (S)-2-Hydroxyglutarate <=> 2-Oxoglutarate. (S)-2-Hydroxyglutarate + Quinone <=> 2-Oxoglutarate + Hydroquinone (R12217, EC 1.1.5.13). Catalysed by (S)-2-hydroxyglutarate dehydrogenase: lhgO (ABFU82_02370).
  Glycine <=> L-Serine. 5,10-Methylenetetrahydrofolate + Glycine + H2O <=> Tetrahydrofolate + L-Serine (R00945, EC 2.1.2.1). Catalysed by glycine hydroxymethyltransferase: ABFU82_08110, glyA (ABFU82_10705).
  2-Phospho-D-glycerate <=> Phosphoenolpyruvate. 2-Phospho-D-glycerate <=> Phosphoenolpyruvate + H2O (R00658, EC 4.2.1.11). Catalysed by enolase 1/2/3: eno (ABFU82_02005).
  trans-Cinnamate <=> cis-3-(3-Carboxyethenyl)-3,5-cyclohexadiene-1,2-diol. trans-Cinnamate + Oxygen + NADH + H+ <=> cis-3-(3-Carboxyethenyl)-3,5-cyclohexadiene-1,2-diol + NAD+ (R06783, EC 1.14.12.19). Catalysed by 3-phenylpropionate/trans-cinnamate dioxygenase ferredoxin reductase component: ABFU82_21260.
  6-Hydroxypseudooxynicotine <=> 2,6-Dihydroxypseudooxynicotine. 6-Hydroxypseudooxynicotine + Acceptor + H2O <=> 2,6-Dihydroxypseudooxynicotine + Reduced acceptor (R07514, EC 1.5.99.14). Catalysed by 6-hydroxypseudooxynicotine dehydrogenase subunit beta: ABFU82_00580.
  5,10-Methylenetetrahydrofolate <=> 5-Methyltetrahydrofolate. 5-Methyltetrahydrofolate + NAD+ <=> 5,10-Methylenetetrahydrofolate + NADH + H+ (R07168, EC 1.5.1.54). Catalysed by methylenetetrahydrofolate reductase (NADH): metF (ABFU82_04400).
  (2R)-3-Sulfolactate <=> 3-Sulfopyruvate. (2R)-3-Sulfolactate + NAD+ <=> 3-Sulfopyruvate + NADH + H+ (R07136, EC 1.1.1.37). Catalysed by malate dehydrogenase: ABFU82_00045.
  L-Aspartate <=> 4-Phospho-L-aspartate. ATP + L-Aspartate <=> ADP + 4-Phospho-L-aspartate (R00480, EC 2.7.2.4). Catalysed by aspartate kinase: ABFU82_17720.
  2,3-Dihydroxy-p-cumate <=> 2-Hydroxy-3-carboxy-6-oxo-7-methylocta-2,4-dienoate. 2,3-Dihydroxy-p-cumate + Oxygen <=> 2-Hydroxy-3-carboxy-6-oxo-7-methylocta-2,4-dienoate (R05248, EC 1.13.11.-). Catalysed by 2,3-dihydroxy-p-cumate/2,3-dihydroxybenzoate 3,4-dioxygenase: ABFU82_17470.
  Sulfate <=> Adenylyl sulfate. ATP + Sulfate <=> Diphosphate + Adenylyl sulfate (R00529, EC 2.7.7.4). Catalysed by sulfate adenylyltransferase subunit 2: cysD (ABFU82_14985).
  (Z)-But-2-ene-1,2,3-tricarboxylate <=> (2S,3R)-3-Hydroxybutane-1,2,3-tricarboxylate. (2S,3R)-3-Hydroxybutane-1,2,3-tricarboxylate <=> (Z)-But-2-ene-1,2,3-tricarboxylate + H2O (R04425, EC 4.2.1.99). Catalysed by aconitate hydratase A / 2-methylisocitrate dehydratase: acnA.
  Acetaldehyde <=> Acetate. Acetaldehyde + NAD+ + H2O <=> Acetate + NADH + H+ (R00710, EC 1.2.1.3). Catalysed by aldehyde dehydrogenase (NAD+): ABFU82_13420.
  Glycolate <=> Glyoxylate. Glycolate + Oxygen <=> Glyoxylate + Hydrogen peroxide (R00475, EC 1.1.3.15). Catalysed by glycolate dehydrogenase FAD-linked subunit: ABFU82_18945.
  Glycolate <=> Glyoxylate. Glycolate + Acceptor <=> Glyoxylate + Reduced acceptor (R00476, EC 1.1.99.14). Catalysed by glycolate dehydrogenase FAD-linked subunit: ABFU82_18945.
  Fumarate + Acetoacetate <=> 4-Fumarylacetoacetate. Acetoacetate + Fumarate <=> 4-Fumarylacetoacetate + H2O (R01364, EC 3.7.1.2). Catalysed by fumarylacetoacetase: fahA (ABFU82_12955).
  Pyruvate <=> Phosphoenolpyruvate. ATP + Pyruvate <=> ADP + Phosphoenolpyruvate (R00200, EC 2.7.1.40). Catalysed by pyruvate kinase: pyk (ABFU82_04765).
  Phosphoenolpyruvate <=> Enolpyruvoyl-2-diphospho-5'-guanosine. Phosphoenolpyruvate + GTP <=> Enolpyruvoyl-2-diphospho-5'-guanosine + Diphosphate (R12646, EC 2.7.7.105). Catalysed by 2-phospho-L-lactate/phosphoenolpyruvate guanylyltransferase: cofC.
  Enolpyruvoyl-2-diphospho-5'-guanosine + 7,8-Didemethyl-8-hydroxy-5-deazariboflavin <=> Dehydro coenzyme F420-0. Enolpyruvoyl-2-diphospho-5'-guanosine + 7,8-Didemethyl-8-hydroxy-5-deazariboflavin <=> GMP + Dehydro coenzyme F420-0 (R12648, EC 2.7.8.28). Catalysed by LPPG:FO 2-phospho-L-lactate transferase: cofD.
  Dehydro coenzyme F420-0 <=> Coenzyme F420-0. Coenzyme F420-0 + FMN <=> Dehydro coenzyme F420-0 + Reduced FMN (R12720, EC 1.3.8.17). Catalysed by dehydro coenzyme F420 reductase / coenzyme F420-0:L-glutamate ligase / coenzyme F420-1:gamma-L-glutamate ligase: cofE.
  Pyruvate <=> Acetyl-CoA. Pyruvate + CoA + NAD+ <=> Acetyl-CoA + CO2 + NADH + H+ (R00209, EC 1.2.1.104). Catalysed by pyruvate dehydrogenase E1 component: aceE (ABFU82_09850), aceE (ABFU82_17630); dihydrolipoyl dehydrogenase: lpdA (ABFU82_13250); pyruvate dehydrogenase E2 component (dihydrolipoyllysine-residue acetyltransferase): ABFU82_09900.
  4-Methylcatechol <=> 3-Methyl-cis,cis-hexadienedioate. 4-Methylcatechol + Oxygen <=> 3-Methyl-cis,cis-hexadienedioate (R05299, EC 1.13.11.1). Catalysed by catechol 1,2-dioxygenase: catA.
  Oxaloacetate <=> Phosphoenolpyruvate. GTP + Oxaloacetate <=> GDP + Phosphoenolpyruvate + CO2 (R00431, EC 4.1.1.32). Catalysed by phosphoenolpyruvate carboxykinase (GTP): ABFU82_23185.
  Oxaloacetate <=> Phosphoenolpyruvate. ITP + Oxaloacetate <=> IDP + Phosphoenolpyruvate + CO2 (R00726, EC 4.1.1.32). Catalysed by phosphoenolpyruvate carboxykinase (GTP): ABFU82_23185.
  L-Glutamate <=> L-Glutamine. 2 L-Glutamate + NADP+ <=> L-Glutamine + 2-Oxoglutarate + NADPH + H+ (R00114, EC 1.4.1.13). Catalysed by glutamate synthase (NADPH) large chain: gltB.
  L-Glutamate <=> 2-Oxoglutarate. L-Glutamate + NAD+ + H2O <=> 2-Oxoglutarate + Ammonia + NADH + H+ (R00243, EC 1.4.1.3). Catalysed by glutamate dehydrogenase (NAD(P)+): ABFU82_10550, ABFU82_19205.
  2-Oxoglutarate <=> Succinyl-CoA. 2-Oxoglutarate + CoA + NAD+ <=> Succinyl-CoA + CO2 + NADH + H+ (R08549, EC 1.2.1.105). Catalysed by dihydrolipoyl dehydrogenase: lpdA; multifunctional 2-oxoglutarate metabolism enzyme: ABFU82_03435.
  4-Aminobutanoate <=> Succinate semialdehyde. 4-Aminobutanoate + 2-Oxoglutarate <=> Succinate semialdehyde + L-Glutamate (R01648, EC 2.6.1.19). Catalysed by 4-aminobutyrate aminotransferase / (S)-3-amino-2-methylpropionate transaminase / 5-aminovalerate transaminase: gabT.
  L-Glutamate <=> L-Glutamyl-tRNA(Glu). tRNA(Glu) + L-Glutamate + ATP <=> L-Glutamyl-tRNA(Glu) + Diphosphate + AMP (R05578, EC 6.1.1.17). Catalysed by glutamyl-tRNA synthetase: gltX (ABFU82_11550).
  5-Aminolevulinate <=> Porphobilinogen. 2 5-Aminolevulinate <=> Porphobilinogen + 2 H2O (R00036, EC 4.2.1.24). Catalysed by porphobilinogen synthase: hemB (ABFU82_24035).
  Porphobilinogen <=> Hydroxymethylbilane. 4 Porphobilinogen + H2O <=> Hydroxymethylbilane + 4 Ammonia (R00084, EC 2.5.1.61). Catalysed by hydroxymethylbilane synthase: hemC (ABFU82_24025).
  Uroporphyrinogen III <=> Precorrin 2. 2 S-Adenosyl-L-methionine + Uroporphyrinogen III <=> 2 S-Adenosyl-L-homocysteine + Precorrin 2 (R03194, EC 2.1.1.107). Catalysed by uroporphyrin-III C-methyltransferase / precorrin-2 dehydrogenase / sirohydrochlorin ferrochelatase: cobA (ABFU82_06230).
  Precorrin 2 <=> Sirohydrochlorin. Precorrin 2 + NAD+ <=> Sirohydrochlorin + NADH + H+ (R03947, EC 1.3.1.76). Catalysed by uroporphyrin-III C-methyltransferase / precorrin-2 dehydrogenase / sirohydrochlorin ferrochelatase: cobA.
  3-Phospho-D-glycerate <=> 3-Phosphonooxypyruvate. 3-Phospho-D-glycerate + NAD+ <=> 3-Phosphonooxypyruvate + NADH + H+ (R01513, EC 1.1.1.95). Catalysed by D-3-phosphoglycerate dehydrogenase / 2-oxoglutarate reductase: ABFU82_23420.
  L-Serine <=> 5,10-Methylenetetrahydromethanopterin. L-Serine + 5,6,7,8-Tetrahydromethanopterin <=> 5,10-Methylenetetrahydromethanopterin + Glycine + H2O (R09099, EC 2.1.2.1). Catalysed by glycine hydroxymethyltransferase: ABFU82_08110, glyA.
  2-Phospho-D-glycerate <=> 3-Phospho-D-glycerate (R01518, EC 5.4.2.11). Catalysed by 2,3-bisphosphoglycerate-dependent phosphoglycerate mutase: ABFU82_14750.
  alpha-D-Glucose 6-phosphate <=> beta-D-Fructose 6-phosphate (R02740, EC 5.3.1.9). Catalysed by glucose-6-phosphate isomerase: pgi.
  Homogentisate <=> 4-Maleylacetoacetate. Homogentisate + Oxygen <=> 4-Maleylacetoacetate (R02519, EC 1.13.11.5). Catalysed by homogentisate 1,2-dioxygenase: ABFU82_12945.
  Maleylpyruvate <=> 3-Fumarylpyruvate (R03868, EC 5.2.1.4). Catalysed by maleylpyruvate isomerase: ABFU82_16915.
  Formate <=> CO2. Formate + NAD+ <=> H+ + CO2 + NADH (R00519, EC 1.17.1.9). Catalysed by formate dehydrogenase major subunit: fdh (ABFU82_00165); formate dehydrogenase iron-sulfur subunit: ABFU82_00170.
  2,3-Dihydroxybenzoate <=> 3-Carboxy-2-hydroxymuconate semialdehyde. 2,3-Dihydroxybenzoate + Oxygen <=> 3-Carboxy-2-hydroxymuconate semialdehyde (R01507, EC 1.13.11.14). Catalysed by 2,3-dihydroxy-p-cumate/2,3-dihydroxybenzoate 3,4-dioxygenase: ABFU82_17470.
  L-Aspartate 4-semialdehyde <=> (2S,4S)-4-Hydroxy-2,3,4,5-tetrahydrodipicolinate. L-Aspartate 4-semialdehyde + Pyruvate <=> (2S,4S)-4-Hydroxy-2,3,4,5-tetrahydrodipicolinate + H2O (R10147, EC 4.3.3.7). Catalysed by 4-hydroxy-tetrahydrodipicolinate synthase: dapA (ABFU82_08370).
  3-Oxopimeloyl-CoA <=> Glutaryl-CoA. 3-Oxopimeloyl-CoA + CoA <=> Glutaryl-CoA + Acetyl-CoA (R05586, EC 2.3.1.16). Catalysed by acetyl-CoA acyltransferase: ABFU82_07415, ABFU82_07505.
  Xanthine <=> Urate. Xanthine + NAD+ + H2O <=> Urate + NADH + H+ (R02103, EC 1.17.1.4). Catalysed by xanthine dehydrogenase YagT iron-sulfur-binding subunit: ABFU82_17440.
  Ammonia <=> L-Glutamine. ATP + L-Glutamate + Ammonia <=> ADP + Orthophosphate + L-Glutamine (R00253, EC 6.3.1.2). Catalysed by glutamine synthetase: glnA (ABFU82_08465).
  3-Oxoadipate <=> 2-Maleylacetate. 3-Oxoadipate + NAD+ <=> 2-Maleylacetate + NADH + H+ (R02988, EC 1.3.1.32). Catalysed by maleylacetate reductase: ABFU82_11080.
  3-Oxoadipate <=> 2-Maleylacetate. 3-Oxoadipate + NADP+ <=> 2-Maleylacetate + NADPH + H+ (R02989, EC 1.3.1.32). Catalysed by maleylacetate reductase: ABFU82_11080.
  Thiosulfate <=> Sulfite. Thiosulfate + Cyanide ion <=> Sulfite + Thiocyanate (R01931, EC 2.8.1.1). Catalysed by thiosulfate/3-mercaptopyruvate sulfurtransferase: ABFU82_05020.
  O-Phospho-L-serine <=> L-Serine. O-Phospho-L-serine + H2O <=> L-Serine + Orthophosphate (R00582, EC 3.1.3.3). Catalysed by phosphoserine phosphatase: serB (ABFU82_06140).
  Ethanol <=> Acetaldehyde. Ethanol + NADP+ <=> Acetaldehyde + NADPH + H+ (R00746, EC 1.1.1.2). Catalysed by alcohol dehydrogenase (NADP+): ABFU82_18080.
  D-Fructose 1-phosphate <=> Glycerone phosphate. D-Fructose 1-phosphate <=> Glycerone phosphate + D-Glyceraldehyde (R02568, EC 4.1.2.13). Catalysed by fructose-bisphosphate aldolase, class II: fbaA.
  alpha-D-Glucose <=> beta-D-Glucose (R01602, EC 5.1.3.3). Catalysed by aldose 1-epimerase: ABFU82_05580.
  Butanoyl-CoA <=> Crotonoyl-CoA. Butanoyl-CoA + NADP+ <=> Crotonoyl-CoA + NADPH + H+ (R09738, EC 1.3.1.86). Catalysed by crotonyl-CoA reductase: ccrA (ABFU82_03745).
  Delta4-Dafachronic acid <=> (25S)-3-Oxocholest-4-en-26-oyl-CoA. ATP + Delta4-Dafachronic acid + CoA <=> AMP + Diphosphate + (25S)-3-Oxocholest-4-en-26-oyl-CoA (R10770, EC 6.2.1.42). Catalysed by 3-oxocholest-4-en-26-oate---CoA ligase: ABFU82_14240.
  (25R)-3-Oxocholest-4-en-26-oate <=> (25R)-3-Oxocholest-4-en-26-oyl-CoA. (25R)-3-Oxocholest-4-en-26-oate + ATP + CoA <=> (25R)-3-Oxocholest-4-en-26-oyl-CoA + AMP + Diphosphate (R13461, EC 6.2.1.42). Catalysed by 3-oxocholest-4-en-26-oate---CoA ligase: ABFU82_14240.
  Pyridoxamine <=> Pyridoxal. Pyridoxamine + H2O + Oxygen <=> Pyridoxal + Ammonia + Hydrogen peroxide (R01710, EC 1.4.3.5). Catalysed by pyridoxamine 5'-phosphate oxidase: pdxH (ABFU82_24780).
  Pyridoxine <=> Pyridoxal. Pyridoxine + Oxygen <=> Pyridoxal + Hydrogen peroxide (R01711, EC 1.4.3.5). Catalysed by pyridoxamine 5'-phosphate oxidase: pdxH.
  L-Homoserine <=> O-Phospho-L-homoserine. ATP + L-Homoserine <=> ADP + O-Phospho-L-homoserine (R01771, EC 2.7.1.39). Catalysed by homoserine kinase: thrB (ABFU82_03505).
  O-Phospho-L-homoserine <=> L-Threonine. O-Phospho-L-homoserine + H2O <=> L-Threonine + Orthophosphate (R01466, EC 4.2.3.1). Catalysed by threonine synthase: thrC (ABFU82_03500), thrC (ABFU82_14295).
  LL-2,6-Diaminoheptanedioate <=> meso-2,6-Diaminoheptanedioate (R02735, EC 5.1.1.7). Catalysed by diaminopimelate epimerase: dapF (ABFU82_25685).
  meso-2,6-Diaminoheptanedioate <=> L-Lysine. meso-2,6-Diaminoheptanedioate <=> L-Lysine + CO2 (R00451, EC 4.1.1.20). Catalysed by diaminopimelate decarboxylase: lysA (ABFU82_03475).
  7-Methyl-3-oxo-6-octenoyl-CoA <=> 5-Methylhex-4-enoyl-CoA + Acetyl-CoA. 7-Methyl-3-oxo-6-octenoyl-CoA + CoA <=> 5-Methylhex-4-enoyl-CoA + Acetyl-CoA (R08091, EC 2.3.1.16). Catalysed by acetyl-CoA acyltransferase: ABFU82_07415, ABFU82_07505.
  (2E)-5-Methylhexa-2,4-dienoyl-CoA <=> 3-Hydroxy-5-methylhex-4-enoyl-CoA. (2E)-5-Methylhexa-2,4-dienoyl-CoA + H2O <=> 3-Hydroxy-5-methylhex-4-enoyl-CoA (R08093, EC 4.2.1.17). Catalysed by enoyl-CoA hydratase: ABFU82_10850.
  5-Methyl-3-oxo-4-hexenoyl-CoA <=> 3-Methylcrotonyl-CoA. 5-Methyl-3-oxo-4-hexenoyl-CoA + CoA <=> 3-Methylcrotonyl-CoA + Acetyl-CoA (R08095, EC 2.3.1.16). Catalysed by acetyl-CoA acyltransferase: ABFU82_07415, ABFU82_07505.
  2-Chloromaleylacetate <=> 2-Maleylacetate. 2-Chloromaleylacetate + NADH <=> 2-Maleylacetate + NAD+ + Cl- (R05355, EC 1.3.1.32). Catalysed by maleylacetate reductase: ABFU82_11080.
  O-Phospho-L-serine <=> 3-Phosphonooxypyruvate. O-Phospho-L-serine + 2-Oxoglutarate <=> 3-Phosphonooxypyruvate + L-Glutamate (R04173, EC 2.6.1.52). Catalysed by phosphoserine aminotransferase: serC (ABFU82_24700).
  2,3,4,5-Tetrahydrodipicolinate <=> (2S,4S)-4-Hydroxy-2,3,4,5-tetrahydrodipicolinate. 2,3,4,5-Tetrahydrodipicolinate + NAD+ + H2O <=> (2S,4S)-4-Hydroxy-2,3,4,5-tetrahydrodipicolinate + NADH + H+ (R04198, EC 1.17.1.8). Catalysed by 4-hydroxy-tetrahydrodipicolinate reductase: dapB (ABFU82_03950).
  2,3,4,5-Tetrahydrodipicolinate <=> (2S,4S)-4-Hydroxy-2,3,4,5-tetrahydrodipicolinate. 2,3,4,5-Tetrahydrodipicolinate + NADP+ + H2O <=> (2S,4S)-4-Hydroxy-2,3,4,5-tetrahydrodipicolinate + NADPH + H+ (R04199, EC 1.17.1.8). Catalysed by 4-hydroxy-tetrahydrodipicolinate reductase: dapB.
  2-Bromomaleylacetate <=> 2-Maleylacetate. 2-Bromomaleylacetate + NADH + H+ <=> 2-Maleylacetate + NAD+ + Bromide (R07781, EC 1.3.1.32). Catalysed by maleylacetate reductase: ABFU82_11080.
  2,3,4,5-Tetrahydrodipicolinate <=> N-Succinyl-2-L-amino-6-oxoheptanedioate. Succinyl-CoA + 2,3,4,5-Tetrahydrodipicolinate + H2O <=> CoA + N-Succinyl-2-L-amino-6-oxoheptanedioate (R04365, EC 2.3.1.117). Catalysed by 2,3,4,5-tetrahydropyridine-2,6-dicarboxylate N-succinyltransferase: dapD (ABFU82_02160).
  N-Succinyl-LL-2,6-diaminoheptanedioate <=> N-Succinyl-2-L-amino-6-oxoheptanedioate. N-Succinyl-LL-2,6-diaminoheptanedioate + 2-Oxoglutarate <=> N-Succinyl-2-L-amino-6-oxoheptanedioate + L-Glutamate (R04475, EC 2.6.1.17). Catalysed by N-succinyldiaminopimelate aminotransferase: ABFU82_16145.
  Chloroacetaldehyde <=> Chloroacetic acid. Chloroacetaldehyde + NAD+ + H2O <=> Chloroacetic acid + NADH + H+ (R05286, EC 1.2.1.3). Catalysed by aldehyde dehydrogenase (NAD+): ABFU82_13420.
  trans-3-Chloroallyl aldehyde <=> trans-3-Chloroacrylic acid. trans-3-Chloroallyl aldehyde + H2O <=> trans-3-Chloroacrylic acid + 2 H+ (R05237, EC 1.2.1.3). Catalysed by aldehyde dehydrogenase (NAD+): ABFU82_13420.
  cis-3-Chloroallyl aldehyde <=> cis-3-Chloroacrylic acid. cis-3-Chloroallyl aldehyde + H2O <=> cis-3-Chloroacrylic acid + 2 H+ (R05238, EC 1.2.1.3). Catalysed by aldehyde dehydrogenase (NAD+): ABFU82_13420.
  Benzoylacetyl-CoA <=> Benzoyl-CoA. Benzoylacetyl-CoA + CoA <=> Benzoyl-CoA + Acetyl-CoA (R05506, EC 2.3.1.16). Catalysed by acetyl-CoA acyltransferase: ABFU82_07415, ABFU82_07505.
  Phenylpropanoate <=> cis-3-(Carboxy-ethyl)-3,5-cyclo-hexadiene-1,2-diol. Phenylpropanoate + Oxygen + NADH + H+ <=> cis-3-(Carboxy-ethyl)-3,5-cyclo-hexadiene-1,2-diol + NAD+ (R06782, EC 1.14.12.19). Catalysed by 3-phenylpropionate/trans-cinnamate dioxygenase ferredoxin reductase component: ABFU82_21260.
  4-Chlorocatechol <=> 3-Chloro-cis,cis-muconate. 4-Chlorocatechol + Oxygen <=> 3-Chloro-cis,cis-muconate (R04258, EC 1.13.11.1). Catalysed by catechol 1,2-dioxygenase: catA.
  2,5-Dichloro-4-oxohex-2-enedioate <=> 2-Chloro-3-oxoadipate. 2,5-Dichloro-4-oxohex-2-enedioate + 2 NADH + 2 H+ <=> 2-Chloro-3-oxoadipate + Hydrochloric acid + 2 NAD+ (R06848, EC 1.3.1.32). Catalysed by maleylacetate reductase: ABFU82_11080.
  Phenylacetonitrile <=> Phenylacetic acid. Phenylacetonitrile + 2 H2O <=> Phenylacetic acid + Ammonia (R07855, EC 3.5.5.1). Catalysed by nitrilase: ABFU82_18170.
  Benzonitrile <=> Benzoate. Benzonitrile + 2 H2O <=> Benzoate + Ammonia (R05591, EC 3.5.5.1). Catalysed by nitrilase: ABFU82_18170.
  3-Fluorocatechol <=> 2-Fluoro-cis,cis-muconate. 3-Fluorocatechol + Oxygen <=> 2-Fluoro-cis,cis-muconate (R08114, EC 1.13.11.1). Catalysed by catechol 1,2-dioxygenase: catA.
  4-Fluorocatechol <=> 3-Fluoro-cis,cis-muconate. 4-Fluorocatechol + Oxygen <=> 3-Fluoro-cis,cis-muconate (R08115, EC 1.13.11.1). Catalysed by catechol 1,2-dioxygenase: catA.
  L-Fucono-1,5-lactone <=> L-Fuconate. L-Fucono-1,5-lactone + H2O <=> L-Fuconate (R10689, EC 3.1.1.120). Catalysed by L-fucono-1,5-lactonase: ABFU82_19695.
  Tetrachlorocatechol <=> Tetrachloro-cis,cis-muconate. Tetrachlorocatechol + Oxygen <=> Tetrachloro-cis,cis-muconate (R09134, EC 1.13.11.1). Catalysed by catechol 1,2-dioxygenase: catA.
  2,3,5-Trichloromaleylacetate <=> 2,4-Dichloro-3-oxoadipate. 2,3,5-Trichloromaleylacetate + 2 NADH + 2 H+ <=> 2,4-Dichloro-3-oxoadipate + 2 NAD+ + Hydrochloric acid (R09137, EC 1.3.1.32). Catalysed by maleylacetate reductase: ABFU82_11080.
  2,3,5-Trichloromaleylacetate <=> 2,4-Dichloro-3-oxoadipate. 2,3,5-Trichloromaleylacetate + 2 NADPH + 2 H+ <=> 2,4-Dichloro-3-oxoadipate + 2 NADP+ + Hydrochloric acid (R09138, EC 1.3.1.32). Catalysed by maleylacetate reductase: ABFU82_11080.
  2-Chloro-5-methylmaleylacetate <=> 5-Methylmaleylacetate. 2-Chloro-5-methylmaleylacetate + NADH + H+ <=> 5-Methylmaleylacetate + NAD+ + Hydrochloric acid (R09223, EC 1.3.1.32). Catalysed by maleylacetate reductase: ABFU82_11080.
  5-Methylmaleylacetate <=> 2-Methyl-3-oxoadipate. 5-Methylmaleylacetate + NADH + H+ <=> 2-Methyl-3-oxoadipate + NAD+ (R09224, EC 1.3.1.32). Catalysed by maleylacetate reductase: ABFU82_11080.
  3,24-Dioxocholest-4-en-26-oyl-CoA <=> 3-Oxochol-4-en-24-oyl-CoA. 3,24-Dioxocholest-4-en-26-oyl-CoA + CoA <=> 3-Oxochol-4-en-24-oyl-CoA + Propanoyl-CoA (R13467, EC 2.3.1.16). Catalysed by acetyl-CoA acyltransferase: ABFU82_07415, ABFU82_07505.
  3,22-Dioxochol-4-en-24-oyl-CoA <=> 3-Oxopregnene-20-carboxyl-CoA. 3,22-Dioxochol-4-en-24-oyl-CoA + CoA <=> 3-Oxopregnene-20-carboxyl-CoA + Acetyl-CoA (R13471, EC 2.3.1.16). Catalysed by acetyl-CoA acyltransferase: ABFU82_07415, ABFU82_07505.
  3-Oxo-4,17-pregnadiene-20-carboxyl-CoA <=> 17-Hydroxy-3-oxo-4-pregnene-20-carboxyl-CoA. 3-Oxo-4,17-pregnadiene-20-carboxyl-CoA + H2O <=> 17-Hydroxy-3-oxo-4-pregnene-20-carboxyl-CoA (R13473, EC 4.2.1.-). Catalysed by 3-oxo-4,17-pregnadiene-20-carboxyl-CoA hydratase beta subunit: ABFU82_05525.
  3-[(3aS,4S,5R,7aS)-5-Hydroxy-7a-methyl-1-oxooctahydro-1H-inden-4-yl]-3-oxopropanoyl-CoA <=> (3aS,4S,5R,7aS)-5-Hydroxy-7a-methyl-1-oxooctahydro-1H-indene-4-carboxyl-CoA + Acetyl-CoA. 3-[(3aS,4S,5R,7aS)-5-Hydroxy-7a-methyl-1-oxooctahydro-1H-inden-4-yl]-3-oxopropanoyl-CoA + CoA <=> (3aS,4S,5R,7aS)-5-Hydroxy-7a-methyl-1-oxooctahydro-1H-indene-4-carboxyl-CoA + Acetyl-CoA (R13479, EC 2.3.1.16). Catalysed by acetyl-CoA acyltransferase: ABFU82_07415, ABFU82_07505.
  9-Carboxy-6-methyl-3,7-dioxononanoyl-CoA <=> 7-Carboxy-4-methyl-5-oxoheptanoyl-CoA. 9-Carboxy-6-methyl-3,7-dioxononanoyl-CoA + CoA <=> 7-Carboxy-4-methyl-5-oxoheptanoyl-CoA + Acetyl-CoA (R13483, EC 2.3.1.16). Catalysed by acetyl-CoA acyltransferase: ABFU82_07415, ABFU82_07505.

Other genes on the map
  sfnG (ABFU82_14485): dimethylsulfone monooxygenase [K17228; EC 1.14.14.35]

Modules complete in this genome
  Pentose phosphate pathway, oxidative phase, glucose-6P => ribulose-5P (M00006)
  Pentose phosphate pathway, non-oxidative phase, fructose-6P => ribose-5P (M00007)
